Valine, leucine and isoleucine degradation in an organism or community that the file does not name
Subsystem of NT5048 (franciscozorrilla/melanie_screen_GEMs), a genome-scale metabolic model of an organism or community that the file does not name. It holds 5 reactions and 2 genes.
The model file names no subsystems; reactions are grouped by the subsystem or pathway that their identifiers have in BiGG, VMH, KEGG or MetaCyc, so a group may be only a fragment of its pathway.

1. 2 Methylprop 2 enoyl CoA  2 Methylbut 2 enoyl CoA, EC 4.2.1.17
   H2O + Trans-2-Methylbut-2-enoyl-CoA <-> (S)-3-Hydroxy-2-methylbutyryl-CoA  (cytosol)

2. 3 hydroxyacyl CoA dehydrogenase  2 Methylacetoacetyl CoA, EC 1.1.1.35
   NAD+ + (S)-3-Hydroxy-2-methylbutyryl-CoA <-> H+ + NADH + 2-Methyl-3-acetoacetyl-CoA  (cytosol)

3. 2-Methylacetyl-CoA thiolase, EC 2.3.1.9
   CoA + 2-Methyl-3-acetoacetyl-CoA -> Acetyl-CoA + Propanoyl-CoA  (cytosol)
   Genes: NZ_CP070062_1_2810

4. 2-oxoisovalerate dehydrogenase (acylating; 3-methyl-2-oxobutanoate), EC 1.2.1.25
   3-Methyl-2-oxobutanoate + CoA + NAD+ -> CO2 + NADH + Isobutyryl-CoA  (cytosol)
   Genes: NZ_CP070062_1_2761

5. 2-oxoisovalerate dehydrogenase (acylating; 3-methyl-2-oxopentanoate), EC 1.2.1.25
   (S)-3-Methyl-2-oxopentanoate + CoA + NAD+ -> CO2 + NADH + 2-Methylbutanoyl-CoA  (cytosol)
   Genes: NZ_CP070062_1_2761

Genes: NZ_CP070062_1_2810, NZ_CP070062_1_2761